Transport, periplasmatic in an organism or community that the file does not name
Subsystem of E. coli iJR904 (bioasp/meneco-pp), a genome-scale metabolic model of an organism or community that the file does not name. It holds 4 reactions.
The model file names no subsystems; reactions are grouped by the subsystem or pathway that their identifiers have in BiGG, VMH, KEGG or MetaCyc, so a group may be only a fragment of its pathway.

reaction | equation | compartment | EC | gene rule | PMID
CYTDt2rpp | Cytidine [periplasm] + H+ [periplasm] <=> H+ [cytosol] + Cytidine [cytosol] | several | - | - | -
THMDt2rpp | H+ [periplasm] + Thymidine C10H14N2O5 [periplasm] <=> Thymidine C10H14N2O5 [cytosol] + H+ [cytosol] | several | - | - | -
URAt2rpp | H+ [periplasm] + Uracil [periplasm] <=> H+ [cytosol] + Uracil [cytosol] | several | - | - | -
URIt2rpp | H+ [periplasm] + Uridine [periplasm] <=> H+ [cytosol] + Uridine [cytosol] | several | - | - | -